# Folate biosynthesis - Sphingobacterium sp. ML3W
KEGG pathway sht00790
Organism: Sphingobacterium sp. ML3W (Prokaryotes > Bacteria > Bacteroidota > Sphingobacterium)
Projected from a reference pathway through KEGG orthologs, so not all of it need apply to this organism.
Class: Metabolism > Metabolism of cofactors and vitamins

Tetrahydrofolate biosynthesis, GTP => THF (module M00126, complete in this genome)
(1) GTP => Formamidopyrimidine nucleoside triphosphate. GTP + H2O <=> Formamidopyrimidine nucleoside triphosphate (R00428, EC 3.5.4.16). Catalysed by GTP cyclohydrolase IA: KO02_00750, KO02_06740.
(2) Formamidopyrimidine nucleoside triphosphate => 2,5-Diaminopyrimidine nucleoside triphosphate. Formamidopyrimidine nucleoside triphosphate + H2O <=> 2,5-Diaminopyrimidine nucleoside triphosphate + Formate (R05046, EC 3.5.4.16). Catalysed by GTP cyclohydrolase IA: KO02_00750, KO02_06740.
(3) 2,5-Diaminopyrimidine nucleoside triphosphate <=> 2,5-Diamino-6-(5'-triphosphoryl-3',4'-trihydroxy-2'-oxopentyl)-amino-4-oxopyrimidine (R05048, EC 3.5.4.16). Catalysed by GTP cyclohydrolase IA: KO02_00750, KO02_06740.
(4) 2,5-Diamino-6-(5'-triphosphoryl-3',4'-trihydroxy-2'-oxopentyl)-amino-4-oxopyrimidine => 7,8-Dihydroneopterin 3'-triphosphate. 7,8-Dihydroneopterin 3'-triphosphate + H2O <=> 2,5-Diamino-6-(5'-triphosphoryl-3',4'-trihydroxy-2'-oxopentyl)-amino-4-oxopyrimidine (R04639, EC 3.5.4.16). Catalysed by GTP cyclohydrolase IA: KO02_00750, KO02_06740.
(5) 7,8-Dihydroneopterin 3'-triphosphate => Dihydroneopterin phosphate. Reaction R04638. No gene is listed for this step.
(6) Dihydroneopterin phosphate => 7,8-Dihydroneopterin. Reaction R04621. No gene is listed for this step.
- Alternative to steps 5-6: 7,8-Dihydroneopterin 3'-triphosphate => 7,8-Dihydroneopterin. 7,8-Dihydroneopterin 3'-triphosphate + 3 H2O <=> 7,8-Dihydroneopterin + 3 Orthophosphate (R04620, EC 3.1.3.1). Catalysed by alkaline phosphatase: KO02_07445, KO02_18560.
(7) 7,8-Dihydroneopterin => 6-(Hydroxymethyl)-7,8-dihydropterin. 7,8-Dihydroneopterin <=> Glycolaldehyde + 6-(Hydroxymethyl)-7,8-dihydropterin (R03504, EC 4.1.2.25). Catalysed by 7,8-dihydroneopterin aldolase/epimerase/oxygenase: KO02_07210.
(8) 6-(Hydroxymethyl)-7,8-dihydropterin => 6-Hydroxymethyl-7,8-dihydropterin diphosphate. ATP + 6-(Hydroxymethyl)-7,8-dihydropterin <=> AMP + 6-Hydroxymethyl-7,8-dihydropterin diphosphate (R03503, EC 2.7.6.3). Catalysed by 2-amino-4-hydroxy-6-hydroxymethyldihydropteridine diphosphokinase: KO02_05570.
(9) From the product of step 7: 6-(Hydroxymethyl)-7,8-dihydropterin => Dihydropteroate. 6-(Hydroxymethyl)-7,8-dihydropterin + 4-Aminobenzoate <=> Dihydropteroate + H2O (R03066, EC 2.5.1.15). Catalysed by dihydropteroate synthase: KO02_01680.
(10) From the product of step 8: 6-Hydroxymethyl-7,8-dihydropterin diphosphate => Dihydropteroate. 6-Hydroxymethyl-7,8-dihydropterin diphosphate + 4-Aminobenzoate <=> Diphosphate + Dihydropteroate (R03067, EC 2.5.1.15). Catalysed by dihydropteroate synthase: KO02_01680.
(11) Dihydropteroate => Dihydrofolate. ATP + Dihydropteroate + L-Glutamate <=> ADP + Orthophosphate + Dihydrofolate (R02237, EC 6.3.2.12, 6.3.2.17). Catalysed by dihydrofolate synthase / folylpolyglutamate synthase: KO02_19440.
(12) Dihydrofolate <=> Tetrahydrofolate. Tetrahydrofolate + NAD+ <=> Dihydrofolate + NADH + H+ (R00936, EC 1.5.1.3). Catalysed by dihydrofolate reductase: KO02_04680. Alternatively: Tetrahydrofolate + NADP+ <=> Dihydrofolate + NADPH + H+ (R00939, EC 1.5.1.3). Catalysed by dihydrofolate reductase: KO02_04680.

PreQ1 biosynthesis, GTP => 7-Aminomethyl-7-deazaguanine (module M00988, partly present)
(1) GTP => Formamidopyrimidine nucleoside triphosphate. Reaction R00428 (KO02_00750, KO02_06740), as in step 1 of module M00126.
(2) Formamidopyrimidine nucleoside triphosphate => 2,5-Diaminopyrimidine nucleoside triphosphate. Reaction R05046 (KO02_00750, KO02_06740), as in step 2 of module M00126.
(3) 2,5-Diaminopyrimidine nucleoside triphosphate => 2,5-Diamino-6-(5'-triphosphoryl-3',4'-trihydroxy-2'-oxopentyl)-amino-4-oxopyrimidine. Reaction R05048 (KO02_00750, KO02_06740), as in step 3 of module M00126.
(4) 2,5-Diamino-6-(5'-triphosphoryl-3',4'-trihydroxy-2'-oxopentyl)-amino-4-oxopyrimidine => 7,8-Dihydroneopterin 3'-triphosphate. Reaction R04639 (KO02_00750, KO02_06740), as in step 4 of module M00126.
(5) 7,8-Dihydroneopterin 3'-triphosphate => 6-Carboxy-5,6,7,8-tetrahydropterin. 7,8-Dihydroneopterin 3'-triphosphate + H2O <=> 6-Carboxy-5,6,7,8-tetrahydropterin + Acetaldehyde + Triphosphate (R09959, EC 4.1.2.50). Catalysed by 6-pyruvoyltetrahydropterin/6-carboxytetrahydropterin synthase: KO02_00755.
(6) 6-Carboxy-5,6,7,8-tetrahydropterin => 7-Carboxy-7-carbaguanine. 6-Carboxy-5,6,7,8-tetrahydropterin <=> 7-Carboxy-7-carbaguanine + Ammonia (R10002, EC 4.3.99.3). Catalysed by 7-carboxy-7-deazaguanine synthase: KO02_07070.
(7) 7-Carboxy-7-carbaguanine => 7-Cyano-7-carbaguanine. Reaction R09978. No gene is listed for this step.
(8) 7-Cyano-7-carbaguanine => 7-Aminomethyl-7-carbaguanine. Reaction R07605. No gene is listed for this step.

Further reactions
- GTP => 2,5-Diamino-6-(5-phospho-D-ribosylamino)pyrimidin-4(3H)-one. GTP + 4 H2O <=> Formate + 2,5-Diamino-6-(5-phospho-D-ribosylamino)pyrimidin-4(3H)-one + 2 Orthophosphate (R00425, EC 3.5.4.25). Catalysed by 3,4-dihydroxy 2-butanone 4-phosphate synthase / GTP cyclohydrolase II: KO02_18920.
- 7,8-Dihydroneopterin 3'-triphosphate => 6-Pyruvoyltetrahydropterin. 7,8-Dihydroneopterin 3'-triphosphate <=> 6-Pyruvoyltetrahydropterin + Triphosphate (R04286, EC 4.2.3.12). Catalysed by 6-pyruvoyltetrahydropterin/6-carboxytetrahydropterin synthase: KO02_00755.
- 7,8-Dihydroneopterin => 7,8-Dihydroxanthopterin. 7,8-Dihydroneopterin + Oxygen <=> 7,8-Dihydroxanthopterin + Formate + Glycolaldehyde (R11037, EC 1.13.11.81). Catalysed by 7,8-dihydroneopterin aldolase/epimerase/oxygenase: KO02_07210.
- 7,8-Dihydroneopterin <=> 7,8-Dihydromonapterin (R11073, EC 5.1.99.8). Catalysed by 7,8-dihydroneopterin aldolase/epimerase/oxygenase: KO02_07210.
- Dihydrofolate <=> Folate. Dihydrofolate + NAD+ <=> Folate + NADH + H+ (R02235, EC 1.5.1.3). Catalysed by dihydrofolate reductase: KO02_04680.
- Folate => Tetrahydrofolate. Tetrahydrofolate + 2 NAD+ <=> Folate + 2 NADH + 2 H+ (R00937, EC 1.5.1.3). Catalysed by dihydrofolate reductase: KO02_04680.
- Tetrahydrofolate <=> THF-L-glutamate. ATP + Tetrahydrofolate + L-Glutamate <=> ADP + Orthophosphate + THF-L-glutamate (R00942, EC 6.3.2.17). Catalysed by dihydrofolate synthase / folylpolyglutamate synthase: KO02_19440.
- Folate => Tetrahydrofolate. Tetrahydrofolate + 2 NADP+ <=> Folate + 2 NADPH + 2 H+ (R00940, EC 1.5.1.3). Catalysed by dihydrofolate reductase: KO02_04680.
- Dihydrofolate <=> Folate. Dihydrofolate + NADP+ <=> Folate + NADPH + H+ (R02236, EC 1.5.1.3). Catalysed by dihydrofolate reductase: KO02_04680.
- Tetrahydrobiopterin => 4a-Hydroxytetrahydrobiopterin. L-Phenylalanine + Tetrahydrobiopterin + Oxygen <=> L-Tyrosine + 4a-Hydroxytetrahydrobiopterin (R07211, EC 1.14.16.1). Catalysed by phenylalanine-4-hydroxylase: KO02_16885.
- 7,8-Dihydrobiopterin => Tetrahydrobiopterin. Tetrahydrobiopterin + NADP+ <=> 7,8-Dihydrobiopterin + NADPH + H+ (R11765, EC 1.5.1.3). Catalysed by dihydrofolate reductase: KO02_04680.
- Chorismate => 4-Amino-4-deoxychorismate. Chorismate + L-Glutamine <=> 4-Amino-4-deoxychorismate + L-Glutamate (R01716, EC 2.6.1.85). Catalysed by para-aminobenzoate synthetase component I: KO02_12045.
- THF-polyglutamate <=> THF-polyglutamate. ATP + THF-polyglutamate(n) + L-Glutamate <=> ADP + Orthophosphate + THF-polyglutamate(n+1) (R04241, EC 6.3.2.17). Catalysed by dihydrofolate synthase / folylpolyglutamate synthase: KO02_19440.

Compounds on the reference map, across all species
GTP; Tetrahydrofolate; 5-Phospho-alpha-D-ribose 1-diphosphate; 4-Hydroxybenzoate; Chorismate; Glycolaldehyde; Dihydrobiopterin; Tetrahydrobiopterin; Dihydrofolate; Folate; 4-Aminobenzoate; Sepiapterin; Dihydropteroate; 5,6,7,8-Tetrahydromethanopterin; 6-(Hydroxymethyl)-7,8-dihydropterin; 2,5-Diamino-6-(5-phospho-D-ribosylamino)pyrimidin-4(3H)-one; Pyrimidodiazepine; 7,8-Dihydrobiopterin; THF-polyglutamate; 6-Pyruvoyltetrahydropterin; 6-Lactoyl-5,6,7,8-tetrahydropterin; 6-Hydroxymethyl-7,8-dihydropterin diphosphate; 7,8-Dihydroneopterin; 7,8-Dihydroneopterin 3'-triphosphate; Formamidopyrimidine nucleoside triphosphate; 2,5-Diaminopyrimidine nucleoside triphosphate; Molybdopterin; Dihydroneopterin phosphate; Neopterin; 7,8-Dihydromethanopterin; 2,5-Diamino-6-(5'-triphosphoryl-3',4'-trihydroxy-2'-oxopentyl)-amino-4-oxopyrimidine; Biopterin; THF-L-glutamate; 4-Amino-4-deoxychorismate; 4a-Hydroxytetrahydrobiopterin; 7-Cyano-7-carbaguanine; 7-Aminomethyl-7-carbaguanine; Molybdoenzyme molybdenum cofactor; Precursor Z; Tetrahydrosarcinapterin; Adenylated molybdopterin; Guanylyl molybdenum cofactor; 6-Carboxy-5,6,7,8-tetrahydropterin; 7-Carboxy-7-carbaguanine; L-threo-Tetrahydrobiopterin; 4-(beta-D-Ribofuranosyl)aniline 5'-phosphate; N-[(7,8-Dihydropterin-6-yl)methyl]-4-(beta-D-ribofuranosyl)aniline 5'-phosphate; 7,8-Dihydroneopterin 2'-phosphate; 7,8-Dihydroneopterin 2',3'-cyclic phosphate; 5,6,7,8-Tetrahydromonapterin; 7,8-Dihydromonapterin; 7,8-Dihydroxanthopterin; 7,8-Dihydromonapterin 3'-triphosphate; 4-(beta-D-Ribofuranosyl)phenol 5'-phosphate; (8S)-3',8-Cyclo-7,8-dihydroguanosine 5'-triphosphate; Cytidylyl molybdenum cofactor; Thio-molybdenum cofactor; 6-(1'-Hydroxy-2'-oxopropyl)-tetrahydropterin

Modules complete in this genome
- Tetrahydrofolate biosynthesis, GTP => THF (M00126)

Related pathways
- Purine metabolism; Benzoate degradation; Phenylalanine, tyrosine and tryptophan biosynthesis; One carbon pool by folate; Methane metabolism
